# Amino Sugar and Nucleotide Sugar Metabolism II (SMP0438561)

Organism: Desulfovibrio sp. 3_1_syn3
Category: Metabolite Pathway / Metabolic
Propagated by homology from SMP0000906

## Description
The synthesis of amino sugars and nucleotide sugars starts with the phosphorylation of N-Acetylmuramic acid (MurNac) through its transport from the periplasmic space to the cytoplasm. Once in the cytoplasm, MurNac and water undergo a reversible reaction through a N-acetylmuramic acid 6-phosphate etherase, producing a D-lactic acid and N-Acetyl-D-Glucosamine 6-phosphate. This latter compound can also be introduced into the cytoplasm through a phosphorylating PTS permase in the inner membrane that allows for the transport of N-Acetyl-D-glucosamine from the periplasmic space. N-Acetyl-D-Glucosamine 6-phosphate can also be obtained from chitin dependent reactions. Chitin is hydrated through a bifunctional chitinase to produce chitobiose. This in turn gets hydrated by a beta-hexosaminidase to produce N-acetyl-D-glucosamine. The latter undergoes an atp dependent phosphorylation leading to the production of N-Acetyl-D-Glucosamine 6-phosphate. N-Acetyl-D-Glucosamine 6-phosphate is then be deacetylated in order to produce Glucosamine 6-phosphate through a N-acetylglucosamine-6-phosphate deacetylase. This compound can either be isomerized or deaminated into Beta-D-fructofuranose 6-phosphate through a glucosamine-fructose-6-phosphate aminotransferase and a glucosamine-6-phosphate deaminase respectively. Glucosamine 6-phosphate undergoes a reversible reaction to glucosamine 1 phosphate through a phosphoglucosamine mutase. This compound is then acetylated through a bifunctional protein glmU to produce a N-Acetyl glucosamine 1-phosphate. N-Acetyl glucosamine 1-phosphate enters the nucleotide sugar synthesis by reacting with UTP and hydrogen ion through a bifunctional protein glmU releasing pyrophosphate and a Uridine diphosphate-N-acetylglucosamine.This compound can either be isomerized into a UDP-N-acetyl-D-mannosamine or undergo a reaction with phosphoenolpyruvic acid through UDP-N-acetylglucosamine 1-carboxyvinyltransferase releasing a phosphate and a UDP-N-Acetyl-alpha-D-glucosamine-enolpyruvate. UDP-N-acetyl-D-mannosamine undergoes a NAD dependent dehydrogenation through a UDP-N-acetyl-D-mannosamine dehydrogenase, releasing NADH, a hydrogen ion and a UDP-N-Acetyl-alpha-D-mannosaminuronate, This compound is then used in the production of enterobacterial common antigens. UDP-N-Acetyl-alpha-D-glucosamine-enolpyruvate is reduced through a NADPH dependent UDP-N-acetylenolpyruvoylglucosamine reductase, releasing a NADP and a UDP-N-acetyl-alpha-D-muramate. This compound is involved in the D-glutamine and D-glutamate metabolism.